166486.0 (lanl/friendlyNets): Alanine, aspartate and glutamate metabolism
Organism: Roseburia intestinalis
14 reactions and 21 genes.
The model file names no subsystems; reactions are grouped by the subsystem or pathway that their identifiers have in BiGG, VMH, KEGG or MetaCyc, so a group may be only a fragment of its pathway.

1. Carbon-dioxide:ammonia ligase (ADP-forming,carbamate-phosphorylating) (rxn00113_c0), EC 6.3.4.16, 6.3.4.16-
   H2O + 2 ATP + CO2 + NH3 => Carbamoylphosphate + 2 ADP + Phosphate + 3 H+  (cytosol)
   Genes: UQT31117.1

2. L-Aspartic acid:oxygen oxidoreductase (deaminating) (rxn00262_c0), EC 1.4.3.16, 1.4.3.2
   O2 + H2O + L-Aspartate => NH3 + H2O2 + Oxaloacetate  (cytosol)
   Genes: UQT32348.1

3. L-Aspartate:2-oxoglutarate aminotransferase (rxn00260_c0), EC 2.6.1.1
   2-Oxoglutarate + L-Aspartate <=> L-Glutamate + Oxaloacetate  (cytosol)
   Genes: UQT31729.1 or UQT29980.1 or UQT31729.1 or UQT29361.1 or UQT29793.1

4. L-glutamine:D-fructose-6-phosphate isomerase (deaminating) (rxn00555_c0), EC 2.6.1.16
   L-Glutamine + D-fructose-6-phosphate <=> L-Glutamate + D-Glucosamine phosphate  (cytosol)
   Genes: UQT31617.1

5. L-Glutamate:ammonia ligase (ADP-forming) (rxn00187_c0), EC 6.3.1.2
   ATP + NH3 + L-Glutamate => ADP + Phosphate + L-Glutamine + H+  (cytosol)
   Genes: UQT29449.1 or UQT31128.1

6. L-aspartate:L-glutamine amido-ligase (AMP-forming) (rxn00416_c0), EC 6.3.5.4
   L-Glutamine + H2O + ATP + L-Aspartate => L-Asparagine + PPi + AMP + L-Glutamate + 2 H+  (cytosol)
   Genes: UQT29336.1 or UQT29827.1

7. L-Glutamate:NADP+ oxidoreductase (deaminating) (rxn00184_c0), EC 1.4.1.3, 1.4.1.4
   H2O + NADP + L-Glutamate <=> NADPH + NH3 + 2-Oxoglutarate + H+  (cytosol)
   Genes: UQT29603.1 or UQT29602.1 or UQT30903.1

8. L-Glutamate:NADP+ oxidoreductase (transaminating) (rxn00085_c0), EC 1.4.1.13
   NADP + 2 L-Glutamate <=> NADPH + 2-Oxoglutarate + L-Glutamine + H+  (cytosol)
   Genes: UQT29602.1 and UQT29603.1

9. L-Glutamine amidohydrolase (rxn00189_c0), EC 3.5.1.2, 3.5.1.38, 6.3.5.4
   H2O + L-Glutamine => NH3 + L-Glutamate  (cytosol)
   Genes: UQT31167.1 or UQT31166.1 or UQT31560.1

10. L-glutamine:D-fructose-6-phosphate isomerase (deaminating) (rxn15064_c0), EC 2.6.1.16
   L-Glutamine + 6-O-phosphonato-beta-D-fructofuranose => L-Glutamate + D-Glucosamine phosphate  (cytosol)

11. L-Asparagine amidohydrolase (rxn00342_c0), EC 3.5.1.1, 3.5.1.38
   H2O + L-Asparagine => NH3 + L-Aspartate  (cytosol)
   Genes: UQT32054.1

12. L-Aspartate:ammonia ligase (AMP-forming) (rxn00340_c0), EC 6.3.1.1, 6.3.5.4
   ATP + NH3 + L-Aspartate => PPi + AMP + 2 H+ + L-Asparagine  (cytosol)
   Genes: UQT29399.1

13. L-Citrulline:L-aspartate ligase (AMP-forming) (rxn01434_c0), EC 6.3.4.5
   Citrulline + ATP + L-Aspartate => PPi + AMP + 2 H+ + L-Argininosuccinate  (cytosol)
   Genes: UQT29353.1

14. 2-(Nomega-L-arginino)succinate arginine-lyase (fumarate-forming) (rxn00802_c0), EC 4.3.2.1
   L-Argininosuccinate <=> L-Arginine + Fumarate  (cytosol)
   Genes: UQT32251.1